One subsystem of Lactobacillus helveticus strain MB2-1 (Tjmoutinho/Lactobacillus), a genome-scale metabolic model of Lactobacillus helveticus: 6 reactions and 7 genes.
The model file names no subsystems; reactions are grouped by the subsystem or pathway that their identifiers have in BiGG, VMH, KEGG or MetaCyc, so a group may be only a fragment of its pathway.

- ATP + Thiamin <=> AMP + TPP + H+ in the cytosol. ATP:thiamine diphosphotransferase (EC 2.7.6.2), encoded by 1587_._23_._peg_._1714.
- ATP + H+ + Thiamine phosphate <=> ADP + TPP in the cytosol. ATP:thiamin-phosphate phosphotransferase (EC 2.7.4.16), encoded by 1587_._23_._peg_._1433.
- H2O + Thiamin => H+ + Toxopyrimidine + 4-Methyl-5--2-hydroxyethyl-thiazole in the cytosol. Thiamin hydrolase (EC 3.5.99.2), encoded by 1587_._23_._peg_._2420.
- ATP + Toxopyrimidine <=> ADP + H+ + 4-Amino-5-phosphomethyl-2-methylpyrimidine in the cytosol. ATP:4-amino-5-hydroxymethyl-2-methylpyrimidine 5-phosphotransferase (EC 2.7.1.49), encoded by 1587_._23_._peg_._2344.
- ATP + H+ + 4-Amino-5-phosphomethyl-2-methylpyrimidine <=> ADP + 4-Amino-2-methyl-5-diphosphomethylpyrimidine in the cytosol. ATP:4-amino-2-methyl-5-phosphomethylpyrimidine phosphotransferase (EC 2.7.4.7), encoded by 1587_._23_._peg_._2344.
- Pyruvate + H+ + Glyceraldehyde3-phosphate => CO2 + 1-deoxy-D-xylulose5-phosphate in the cytosol. 1-Deoxy-D-xylulose-5-phosphate pyruvate-lyase (carboxylating) (EC 2.2.1.7), encoded by 1587_._23_._peg_._367 or 1587_._23_._peg_._368 or 1587_._23_._peg_._369.

Subsystem: Thiamine metabolism